Pathway: Monobactam biosynthesis - Streptomyces sp. PBH53
KEGG pathway stpb00261
Organism: Streptomyces sp. PBH53 (Prokaryotes > Bacteria > Actinomycetota > Streptomyces)
Projected from a reference pathway through KEGG orthologs, so not all of it need apply to this organism.
Class: Metabolism > Biosynthesis of other secondary metabolites

## Reactions
  L-4-Hydroxyphenylglycine + L-Arginine + L-Serine => Nocardicin G. 5 ATP + 3 L-4-Hydroxyphenylglycine + L-Arginine + L-Serine + H2O <=> 5 AMP + 5 Diphosphate + Nocardicin G + L-4-Hydroxyphenylglycyl-L-arginine (R10880). Catalysed by MbtH protein: QR97_02525, QR97_23445, QR97_26080, QR97_28975, QR97_36980.
  L-Aspartate => 4-Phospho-L-aspartate. ATP + L-Aspartate <=> ADP + 4-Phospho-L-aspartate (R00480, EC 2.7.2.4). Catalysed by aspartate kinase: QR97_11820.
  Sulfate => Adenylyl sulfate. ATP + Sulfate <=> Diphosphate + Adenylyl sulfate (R00529, EC 2.7.7.4). Catalysed by sulfate adenylyltransferase subunit 1: QR97_22940; sulfate adenylyltransferase subunit 2: QR97_22945.
  Pyruvate + L-Aspartate 4-semialdehyde => (2S,4S)-4-Hydroxy-2,3,4,5-tetrahydrodipicolinate. L-Aspartate 4-semialdehyde + Pyruvate <=> (2S,4S)-4-Hydroxy-2,3,4,5-tetrahydrodipicolinate + H2O (R10147, EC 4.3.3.7). Catalysed by 4-hydroxy-tetrahydrodipicolinate synthase: QR97_00015, QR97_07940, QR97_25055, QR97_27620.
  (2S,4S)-4-Hydroxy-2,3,4,5-tetrahydrodipicolinate => 2,3,4,5-Tetrahydrodipicolinate. 2,3,4,5-Tetrahydrodipicolinate + NAD+ + H2O <=> (2S,4S)-4-Hydroxy-2,3,4,5-tetrahydrodipicolinate + NADH + H+ (R04198, EC 1.17.1.8). Catalysed by 4-hydroxy-tetrahydrodipicolinate reductase: QR97_00040.
  (2S,4S)-4-Hydroxy-2,3,4,5-tetrahydrodipicolinate => 2,3,4,5-Tetrahydrodipicolinate. 2,3,4,5-Tetrahydrodipicolinate + NADP+ + H2O <=> (2S,4S)-4-Hydroxy-2,3,4,5-tetrahydrodipicolinate + NADPH + H+ (R04199, EC 1.17.1.8). Catalysed by 4-hydroxy-tetrahydrodipicolinate reductase: QR97_00040.

## Other genes on the map
  QR97_11825: aspartate-semialdehyde dehydrogenase [K00133; EC 1.2.1.11]
  QR97_24580: aspartate-semialdehyde dehydrogenase [K00133; EC 1.2.1.11]
